Aminobenzoate degradation - Actinoplanes sp. OR16
KEGG pathway acte00627
Organism: Actinoplanes sp. OR16 (Prokaryotes > Bacteria > Actinomycetota > Actinoplanes)
The steps and any description are KEGG's general ones. This genome's genes are matched to them by orthology.
Only part of this genome's gene assignments is listed here.
Class: Metabolism > Xenobiotics biodegradation and metabolism

[Reactions]
- 4-Hydroxybenzaldehyde => 4-Hydroxybenzoate. 4-Hydroxybenzaldehyde + NAD+ + H2O <=> 4-Hydroxybenzoate + NADH + H+ (R01293, EC 1.2.1.28). Catalysed by benzaldehyde dehydrogenase (NAD): ACTI_50940.
- 4-Hydroxyphenylglyoxylate => 4-Hydroxybenzaldehyde. 4-Hydroxyphenylglyoxylate <=> 4-Hydroxybenzaldehyde + CO2 (R02672, EC 4.1.1.7). Catalysed by benzoylformate decarboxylase: ACTI_77880.
- Parathion => Paraoxon. Parathion + [Reduced NADPH---hemoprotein reductase] + Oxygen <=> Paraoxon + [Oxidized NADPH---hemoprotein reductase] + Sulfur + H2O (R05259, EC 1.14.14.1). Catalysed by cytochrome P450 / NADPH-cytochrome P450 reductase: ACTI_02770.
- alpha-Oxo-benzeneacetic acid => Benzaldehyde. alpha-Oxo-benzeneacetic acid <=> Benzaldehyde + CO2 (R01764, EC 4.1.1.7). Catalysed by benzoylformate decarboxylase: ACTI_77880.
- Benzaldehyde => Benzoate. Benzaldehyde + NAD+ + H2O <=> Benzoate + NADH + H+ (R01419, EC 1.2.1.28). Catalysed by benzaldehyde dehydrogenase (NAD): ACTI_50940.
- Phenol => 4-Hydroxybenzoate. 4-Hydroxybenzoate <=> Phenol + CO2 (R01238, EC 4.1.1.61). Catalysed by flavin prenyltransferase: ubiX (ACTI_23300).
- Crotonoyl-CoA => (S)-3-Hydroxybutanoyl-CoA. (S)-3-Hydroxybutanoyl-CoA <=> Crotonoyl-CoA + H2O (R03026, EC 4.2.1.17). Catalysed by enoyl-CoA hydratase: ACTI_11630.
- Thiobenzamide => Thiobenzamide S-oxide. Thiobenzamide + Oxygen + NADPH + H+ <=> Thiobenzamide S-oxide + NADP+ + H2O (R07836, EC 1.14.13.-). Catalysed by monooxygenase: ACTI_56970.
- Thiobenzamide S-oxide => Thiobenzamide S,S-dioxide. Thiobenzamide S-oxide + NADPH + H+ + Oxygen <=> Thiobenzamide S,S-dioxide + NADP+ + H2O (R07837, EC 1.14.13.-). Catalysed by monooxygenase: ACTI_56970.
- Benzamide => Benzoate. Benzamide + H2O <=> Benzoate + Ammonia (R05590, EC 3.5.1.4). Catalysed by amidase: amiB2 (ACTI_28790), ACTI_81100.
